One subsystem of 89152.14 (emmamglass/ProbioticsAndWomensHealth), a genome-scale metabolic model of Peptacetobacter hiranonis: 5 reactions and 8 genes.
The model file names no subsystems; reactions are grouped by the subsystem or pathway that their identifiers have in BiGG, VMH, KEGG or MetaCyc, so a group may be only a fragment of its pathway.
Identifiers like phx:KGNDJEFE_00912 are KEGG genes, often of other species, which seem to stand in for this genome's matching genes.

- Propionate + ATP <-> Propionyl phosphate + ADP in the cytosol. ATP:propanoate phosphotransferase (EC 2.7.2.1, 2.7.2.15), encoded by phx:KGNDJEFE_00912.
- Phosphate + Propionyl-CoA <-> CoA + Propionyl phosphate in the cytosol. PTAALT-RXN (EC 2.3.1.-, 2.3.1.222, 2.3.1.8), encoded by phx:KGNDJEFE_00797.
- 1,2-Propanediol + NAD <-> L-Lactaldehyde + NADH + H+ in the cytosol. Propane-1,2-diol:NAD+ oxidoreductase (EC 1.1.1.77), encoded by phx:KGNDJEFE_02248.
- CoA + 2-Oxobutyrate + 2 Oxidizedferredoxin <-> CO2 + H+ + Propionyl-CoA + 2 Reducedferredoxin in the cytosol. 2-oxobutanoate:ferredoxin 2-oxidoreductase (CoA-propanoylating) (EC 1.2.7.1, 1.2.7.2), encoded by mear:Mpt1_c07650.
- CoA + 2-Oxobutyrate <-> Formate + Propionyl-CoA in the cytosol. 2-Oxobutanoate formate lyase (EC 2.3.1.-, 2.3.1.54), encoded by cbn:CbC4_2142 or phx:KGNDJEFE_01011 or phx:KGNDJEFE_00387 or phx:KGNDJEFE_02053.

Genes: phx:KGNDJEFE_00912, phx:KGNDJEFE_02248, mear:Mpt1_c07650, cbn:CbC4_2142, phx:KGNDJEFE_01011, phx:KGNDJEFE_00387, phx:KGNDJEFE_02053, phx:KGNDJEFE_00797

Subsystem: Propanoate metabolism